Alternate Carbon and Nitrogen source, D Amino acids Metabolism in an organism or community that the file does not name
Subsystem of SRR9205910.asm1 (Gibbons-Lab/2021_microbiome_course_data), a genome-scale metabolic model of an organism or community that the file does not name. It holds 3 reactions and 1 gene.
The model file names no subsystems; reactions are grouped by the subsystem or pathway that their identifiers have in BiGG, VMH, KEGG or MetaCyc, so a group may be only a fragment of its pathway.

- L-Cysteine <=> D-Cysteine in the cytosol. Cysteine racemase, encoded by k141_47_40.
- L-Methionine <=> D-Methionine in the cytosol. Methionine racemase, encoded by k141_47_40.
- FAD + H2O + D-Methionine => 2-keto-4-methylthiobutyrate + FADH2 + Ammonium in the cytosol. D Amino acid dehydrogenase  D met, no gene assigned.